One subsystem of BGN4_eu (carrascomj/mmodes), a genome-scale metabolic model of Bifidobacterium bifidum BGN4: 15 reactions.
The model file names no subsystems; reactions are grouped by the subsystem or pathway that their identifiers have in BiGG, VMH, KEGG or MetaCyc, so a group may be only a fragment of its pathway.

reaction | equation | compartment | EC | gene rule | PMID
Beta-galactosidase, mucin-type O-glycans, extracellular | F1alpha + Water => Core 6 + D-Galactose | extracellular space | 3.2.1.23 | - | -
N-acetylglucosaminidase, mucin-type O-glycans, extracellular | Core 6 + Water => Tn antigen + N-acetyl-D-glucosamine | extracellular space | 3.2.1.49 | - | -
N-acetylgalactosaminidase, mucin-type O-glycans, extracellular | Tn antigen + Water => protein-linked serine or threonine residue (O-glycosylation site) + N-acetyl-D-galactosamine | extracellular space | 3.2.1.49 | - | -
Beta-galactosidase, mucin-type O-glycans, extracellular | Core 8 + Water => Tn antigen + D-Galactose | extracellular space | 3.2.1.23 | - | -
N-acetylgalactosaminidase, mucin-type O-glycans, extracellular | Core 5 + Water => Tn antigen + N-acetyl-D-galactosamine | extracellular space | 3.2.1.49 | - | -
N-acetylgalactosaminidase, mucin-type O-glycans, extracellular | Core 7 + Water => Tn antigen + N-acetyl-D-galactosamine | extracellular space | 3.2.1.49 | - | -
N-acetylglucosaminidase, mucin-type O-glycans, extracellular | GlcNAc-alpha-1,4-Core 2 + Water => N-acetyl-D-glucosamine + Core 2 | extracellular space | 3.2.1.49 | - | -
N-acetylglucosaminidase, mucin-type O-glycans, extracellular | Core 2 + Water => T antigen (core 1) + N-acetyl-D-glucosamine | extracellular space | 3.2.1.49 | - | -
Beta-galactosidase, mucin-type O-glycans, extracellular | T antigen (core 1) + Water => Tn antigen + D-Galactose | extracellular space | 3.2.1.23 | - | -
N-acetylglucosaminidase, mucin-type O-glycans, extracellular | GlcNAc-alpha-1,4-Core 1 + Water => T antigen (core 1) + N-acetyl-D-glucosamine | extracellular space | 3.2.1.49 | - | -
N-acetylglucosaminidase, mucin-type O-glycans, extracellular | Core 4 + Water => N-acetyl-D-glucosamine + Core 3 | extracellular space | 3.2.1.49 | - | -
N-acetylglucosaminidase, mucin-type O-glycans, extracellular | Core 3 + Water => Tn antigen + N-acetyl-D-glucosamine | extracellular space | 3.2.1.49 | - | -
Sialidase, mucin-type O-glycans, extracellular | Water + sialyl-Tn antigen => Tn antigen + N-acetylneuraminate | extracellular space | 3.2.1.18 | - | -
Sialidase, mucin-type O-glycans, extracellular | disialyl-T antigen + Water => N-acetylneuraminate + sialyl-T antigen | extracellular space | 3.2.1.18 | - | -
Sialidase, mucin-type O-glycans, extracellular | Water + sialyl-T antigen => T antigen (core 1) + N-acetylneuraminate | extracellular space | 3.2.1.18 | - | -

Subsystem: O-glycan degradation